One subsystem of reduced_model_S5 (LewisLabUCSD/iCHO3K), a genome-scale metabolic model of an organism or community that the file does not name: 1426 reactions and 129 genes (part 5 of 7).

reaction | equation | compartment | EC | gene rule | PMID
2,4 Dienoyl-CoA reductase (n-3,C16:4) | H+ + NADPH + (2Z,4Z,7Z,10Z,13Z)-hexadecapentenoyl-CoA ⇌ NADP+ + (3Z,7Z,10Z,13Z)-hexadecatetraenoyl-CoA | peroxisome | - | Decr2 or Pecr | -
Dodecenoyl-CoA isomerase (n-3,C16:4) | (2Z,7Z,10Z,13Z)-hexadecatetraenoyl-CoA ⇌ (3Z,7Z,10Z,13Z)-hexadecatetraenoyl-CoA | peroxisome | - | Eci2 or Ehhadh | -
Isomerization (C16:4), Peroxisomal | (3Z,7Z,10Z,13Z)-hexadecatetraenoyl-CoA → (2Z,7Z,10Z,13Z)-hexadecatetraenoyl-CoA | peroxisome | - | Ehhadh or Eci2 | -
3-hydroxyacyl-CoA dehydratase (n-3,C16:3) | h2o + (2Z,7Z,10Z,13Z)-hexadecatetraenoyl-CoA ⇌ (S)-3-hydroxy-(7Z,10Z,13Z)-hexadecatrienoyl-CoA | peroxisome | - | Hsd17b4 or Ehhadh | -
3-hydroxyacyl-CoA dehydrogenase (n-3,C16:3) | NAD+ + (S)-3-hydroxy-(7Z,10Z,13Z)-hexadecatrienoyl-CoA → H+ + NADH + 3-oxo-(7Z,10Z,13Z)-hexadecatrienoyl-CoA | peroxisome | - | Hsd17b4 or Ehhadh | -
acetyl-CoA C-acyltransferase (n-3,C16:3) | CoA + 3-oxo-(7Z,10Z,13Z)-hexadecatrienoyl-CoA → acetyl-coa + cis,cis,cis-5,8,11-tetradecatrienoyl-coa | peroxisome | - | LOC100754813 or LOC100753943 | -
acyl-CoA oxidase (n-3,C14:3) | o2 + cis,cis,cis-5,8,11-tetradecatrienoyl-coa → hydrogen peroxide + (2Z,5Z,8Z,11Z)-tetradecatetraenoyl-CoA | peroxisome | - | Acox1 | -
3-hydroxyacyl-CoA dehydratase (n-3,C14:3) | h2o + (2Z,5Z,8Z,11Z)-tetradecatetraenoyl-CoA ⇌ (S)-3-hydroxy-(5Z,8Z,11Z)-tetradecatrienoyl-CoA | peroxisome | - | Hsd17b4 or Ehhadh | -
3-hydroxyacyl-CoA dehydrogenase (n-3,C14:3) | NAD+ + (S)-3-hydroxy-(5Z,8Z,11Z)-tetradecatrienoyl-CoA → H+ + NADH + 3-oxo-(5Z,8Z,11Z)-tetradecatrienoyl-CoA | peroxisome | - | Hsd17b4 or Ehhadh | -
acetyl-CoA C-acyltransferase (n-3,C14:3) | CoA + 3-oxo-(5Z,8Z,11Z)-tetradecatrienoyl-CoA → acetyl-coa + cis,cis,cis-3,6,9-dodecatrienoyl-coa | peroxisome | - | LOC100754813 or LOC100753943 | -
Dodecenoyl-CoA isomerase (n-3,C12:3) | (2e,6z,9z)-dodecatrienoyl-coa ⇌ cis,cis,cis-3,6,9-dodecatrienoyl-coa | peroxisome | - | Eci2 or Ehhadh | -
Beta oxidation of fatty acid | h2o + CoA + NAD+ + cis,cis,cis-3,6,9-dodecatrienoyl-coa → H+ + acetyl-coa + NADH + (4z,7z)-decadienoyl-coa | peroxisome | - | Hsd17b4 or (Ehhadh and Scp2) or LOC100753943 or LOC100754813 | -
acyl-CoA oxidase (n-3,C10:2) | o2 + (4z,7z)-decadienoyl-coa → hydrogen peroxide + 2-trans-4-cis-7-cis-decatrienoyl-coa | peroxisome | - | Acox1 | -
2,4 Dienoyl-CoA reductase (n-3,C10:2) | H+ + NADPH + 2-trans-4-cis-7-cis-decatrienoyl-coa ⇌ NADP+ + (3z,7z)-decadienoyl-coa | peroxisome | - | Decr2 or Pecr | -
Dodecenoyl-CoA isomerase (n-3,C10:2) | 2-trans-7-cis-decadienoyl-coa ⇌ (3z,7z)-decadienoyl-coa | peroxisome | - | Eci2 or Ehhadh | -
Isomerization (C10:2), Peroxisomal | (3z,7z)-decadienoyl-coa ⇌ 2-trans-7-cis-decadienoyl-coa | peroxisome | - | Ehhadh or Eci2 | -
3-hydroxyacyl-CoA dehydratase (n-3,C10:2) | h2o + 2-trans-7-cis-decadienoyl-coa ⇌ (S)-3-hydroxy-(7Z)-decanoyl-CoA | peroxisome | - | Hsd17b4 or Ehhadh | -
3-hydroxyacyl-CoA dehydrogenase (n-3,C10:2) | NAD+ + (S)-3-hydroxy-(7Z)-decanoyl-CoA → H+ + NADH + (S)-3-oxo-(7Z)-decanoyl-CoA | peroxisome | - | Hsd17b4 or Ehhadh | -
acetyl-CoA C-acyltransferase (n-3,C10:2) | CoA + (S)-3-oxo-(7Z)-decanoyl-CoA → acetyl-coa + 5-octenoyl coenzyme a | peroxisome | - | LOC100754813 or LOC100753943 | -
acyl-CoA oxidase (n-3,C8:1) | o2 + 5-octenoyl coenzyme a → hydrogen peroxide + (2e,5z)-octadienoyl-coa | peroxisome | - | Acox1 | -
3-hydroxyacyl-CoA dehydratase (n-3,C8:1) | h2o + (2e,5z)-octadienoyl-coa ⇌ 3(S)-hydroxy-(5Z)-Octenoyl-CoA | peroxisome | - | Hsd17b4 or Ehhadh | -
3-hydroxyacyl-CoA dehydrogenase (n-3,C8:1) | NAD+ + 3(S)-hydroxy-(5Z)-Octenoyl-CoA → H+ + NADH + 3-oxo-(5Z)-Octenoyl-CoA | peroxisome | - | Hsd17b4 or Ehhadh | -
acetyl-CoA C-acyltransferase (n-3,C8:1) | CoA + 3-oxo-(5Z)-Octenoyl-CoA → acetyl-coa + 3-hexenoyl coenzyme a | peroxisome | - | LOC100754813 or LOC100753943 | -
Dodecenoyl-CoA isomerase (n-3,C8:1) | trans-hex-2-enoyl-coa ⇌ 3-hexenoyl coenzyme a | peroxisome | - | Eci2 or Ehhadh | -
Isomerization (C6:1), Peroxisomal | 3-hexenoyl coenzyme a ⇌ trans-hex-2-enoyl-coa | peroxisome | - | Ehhadh or Eci2 | -
3-hydroxyacyl-CoA dehydratase (n-C6:0) | h2o + trans-hex-2-enoyl-coa ⇌ (S)-3-Hydroxyhexanoyl-CoA | peroxisome | - | Hsd17b4 or Ehhadh | -
3-hydroxyacyl-CoA dehydrogenase (n-C6:0) | NAD+ + (S)-3-Hydroxyhexanoyl-CoA → H+ + NADH + 3-oxohexanoyl-coa | peroxisome | - | Hsd17b4 or Ehhadh | -
acetyl-CoA C-acyltransferase (n-C6:0) | CoA + 3-oxohexanoyl-coa → acetyl-coa + butanoyl-coa | peroxisome | - | LOC100754813 or LOC100753943 | -
Butanoyl-CoA:oxygen 2-oxidoreductase | o2 + butanoyl-coa → hydrogen peroxide + crotonoyl-coa | peroxisome | - | Acox1 | -
Beta oxidation of fatty acid | l-carnitine + 5-octenoyl coenzyme a → CoA + c8:1fatty acyl-carnitine, derived from c18:3 | peroxisome | - | Crat or Crot | -
Beta oxidation of fatty acid | c8:1fatty acyl-carnitine, derived from c18:3 [peroxisome] → c8:1fatty acyl-carnitine, derived from c18:3 [cytosol] | several | - | - | -
Beta oxidation of fatty acid | c8:1fatty acyl-carnitine, derived from c18:3 [cytosol] → c8:1fatty acyl-carnitine, derived from c18:3 [mitochondrion] | several | - | Slc25a20 | -
C8:1 (from C18:3) transport into the mitochondria | CoA + c8:1fatty acyl-carnitine, derived from c18:3 → l-carnitine + 5-octenoyl coenzyme a | mitochondrion | - | Cpt2 | -
Isomerization (C12:3), Peroxisomal | cis,cis,cis-3,6,9-dodecatrienoyl-coa → (2e,6z,9z)-dodecatrienoyl-coa | peroxisome | - | Ehhadh or Eci2 | -
3-hydroxyacyl-CoA dehydratase (n-3,C12:3) | h2o + (2e,6z,9z)-dodecatrienoyl-coa ⇌ (S)-3-hydroxy-(6Z,9Z)-dodecadienoyl-CoA | peroxisome | - | Hsd17b4 or Ehhadh | -
3-hydroxyacyl-CoA dehydrogenase (n-3,C12:3) | NAD+ + (S)-3-hydroxy-(6Z,9Z)-dodecadienoyl-CoA → H+ + NADH + (S)-3-hydroxy-(6Z,9Z)-dodecadienoyl-CoA | peroxisome | - | Hsd17b4 or Ehhadh | -
acetyl-CoA C-acyltransferase (n-3,C12:3) | CoA + (S)-3-hydroxy-(6Z,9Z)-dodecadienoyl-CoA → acetyl-coa + (4z,7z)-decadienoyl-coa | peroxisome | - | LOC100754813 or LOC100753943 | -
Fatty Acid Beta Oxidation (C12:3->C10:2), Peroxisomal | h2o + CoA + NAD+ + (2e,6z,9z)-dodecatrienoyl-coa → H+ + acetyl-coa + NADH + (4z,7z)-decadienoyl-coa | peroxisome | - | (Hsd17b4 or Ehhadh) and (Scp2 or LOC100753943 or LOC100754813) | -
acetyl-CoA C-acyltransferase (n-6,C18:3) | CoA + 3-oxo-(6Z,9Z,12Z,15Z)-ocatadecatetraenoyl-CoA → acetyl-coa + 4z,7z,10z-hexadecatrienoyl coenzyme a | peroxisome | - | LOC100754813 or LOC100753943 or Scp2 | -
acyl-CoA oxidase (n-6,C16:3) | o2 + 4z,7z,10z-hexadecatrienoyl coenzyme a → hydrogen peroxide + (2Z,4Z,7Z,10Z)-hexadecatetraenoyl-CoA | peroxisome | - | Acox1 | -
Fatty Acid Beta Oxidation (C16:4->C16:3), Peroxisomal | H+ + NADPH + (2Z,4Z,7Z,10Z)-hexadecatetraenoyl-CoA → NADP+ + 3,7,10-hexadecatrienoyl coenzyme a | peroxisome | - | Decr2 | -
Isomerization (C16:3), Peroxisomal | 3,7,10-hexadecatrienoyl coenzyme a → 2,7,10-hexadecatrienoyl coenzyme a | peroxisome | - | Ehhadh or Eci2 | -
Fatty Acid Beta Oxidation (C16:3->C14:2), Peroxisomal | h2o + CoA + NAD+ + 2,7,10-hexadecatrienoyl coenzyme a → H+ + acetyl-coa + NADH + cis,cis-myristo-5,8-dienoyl coenzyme a | peroxisome | - | Ehhadh and Hsd17b4 and LOC100754813 | -
acyl-CoA oxidase (n-6,C14:2) | o2 + cis,cis-myristo-5,8-dienoyl coenzyme a → hydrogen peroxide + trans-2-cis,cis-5,8-tetradecatrienoyl coenzyme a | peroxisome | - | Acox1 | -
RE1518X | FAD + cis,cis-myristo-5,8-dienoyl coenzyme a ⇌ FADH2 + trans-2-cis,cis-5,8-tetradecatrienoyl coenzyme a | peroxisome | - | Acox1 or Acox3 | -
3-hydroxyacyl-CoA dehydratase (n-6,C14:2) | h2o + trans-2-cis,cis-5,8-tetradecatrienoyl coenzyme a ⇌ 3(s)-hydroxy-5z,8z-tetradecadienoyl coenzyme a | peroxisome | - | Hsd17b4 or Ehhadh | -
3-hydroxyacyl-CoA dehydrogenase (n-6,C14:2) | NAD+ + 3(s)-hydroxy-5z,8z-tetradecadienoyl coenzyme a → H+ + NADH + 3-oxo-cis,cis-5,8-tetradecadienoyl-coa | peroxisome | - | Hsd17b4 or Ehhadh | -
acetyl-CoA C-acyltransferase (n-6,C14:2) | CoA + 3-oxo-cis,cis-5,8-tetradecadienoyl-coa → acetyl-coa + cis,cis-3,6-dodecadienoyl coenzyme a | peroxisome | - | LOC100754813 or LOC100753943 | -
Dodecenoyl-CoA isomerase (n-6,C14:2) | (2-trans,6-cis)-dodeca-2,6-dienoyl-CoA ⇌ cis,cis-3,6-dodecadienoyl coenzyme a | peroxisome | - | Eci2 or Ehhadh | -
Isomerization (C12:2), Peroxisomal | cis,cis-3,6-dodecadienoyl coenzyme a → 2,6-dodecadienoyl coenzyme a | peroxisome | - | Ehhadh or Eci2 | -
Fatty Acid Beta Oxidation (C12:2->C10:1), Peroxisomal | h2o + CoA + NAD+ + 2,6-dodecadienoyl coenzyme a → H+ + acetyl-coa + NADH + 4-cis-decenoyl-coa (c10:1 fatty acyl-coa, derived from c18:2) | peroxisome | - | Ehhadh and Hsd17b4 and LOC100754813 | -
acyl-CoA oxidase (n-6,C10:1) | o2 + 4-cis-decenoyl-coa (c10:1 fatty acyl-coa, derived from c18:2) → hydrogen peroxide + 2-trans-4-cis-decadienoyl-coa | peroxisome | - | Acox1 | -
2,4 Dienoyl-CoA reductase (n-6,C10:1) | H+ + NADPH + 2-trans-4-cis-decadienoyl-coa ⇌ NADP+ + trans-3-decenoyl-CoA | peroxisome | - | Decr2 or Pecr | -
Dodecenoyl-CoA isomerase (n-6,C10:1) | trans-dec-2-enoyl-coa ⇌ trans-3-decenoyl-CoA | peroxisome | - | Eci2 or Ehhadh | -
RE1519X | FAD + 4-cis-decenoyl-coa (c10:1 fatty acyl-coa, derived from c18:2) ⇌ FADH2 + 2-trans-4-cis-decadienoyl-coa | peroxisome | - | Acox1 or Acox3 | -
Acyl Coenzyme A Oxidase | 4-cis-decenoyl-coa (c10:1 fatty acyl-coa, derived from c18:2) → 2 H+ + 2-trans-4-cis-decadienoyl-coa | peroxisome | - | Acox3 or Acox1 | -
Dodecenoyl Coenzyme A Isomerase | o2 + 2 H+ + cis,cis-3,6-dodecadienoyl coenzyme a → hydrogen peroxide + (2-trans,6-cis)-dodeca-2,6-dienoyl-CoA | peroxisome | - | Ehhadh or Eci1 or Eci2 | -
3-hydroxyacyl-CoA dehydratase (n-6,C12:2) | h2o + (2-trans,6-cis)-dodeca-2,6-dienoyl-CoA ⇌ (3s)-3-hydroxydodec-cis-6-enoyl-coa | peroxisome | - | Hsd17b4 or Ehhadh | -
3-hydroxyacyl-CoA dehydrogenase (n-6,C12:1) | NAD+ + (3s)-3-hydroxydodec-cis-6-enoyl-coa → H+ + NADH + 3-oxolaur-6-cis-enoyl-coa | peroxisome | - | Hsd17b4 or Ehhadh | -
acetyl-CoA C-acyltransferase (n-6,C12:1) | CoA + 3-oxolaur-6-cis-enoyl-coa → acetyl-coa + 4-cis-decenoyl-coa (c10:1 fatty acyl-coa, derived from c18:2) | peroxisome | - | LOC100754813 or LOC100753943 | -
Acyl Coenzyme A Oxidase | o2 + 4z,7z,10z-hexadecatrienoyl coenzyme a → hydrogen peroxide + (2E,4Z,7Z,10Z)-hexadecatetraenoyl-CoA | peroxisome | - | Acox3 or Acox1 | -
2,4-Dienoyl Coenzyme A Reductase (NADPH) | H+ + NADPH + (2E,4Z,7Z,10Z)-hexadecatetraenoyl-CoA ⇌ NADP+ + 3z,7z,10z-hexadecatrienoyl coenzyme a | peroxisome | - | Decr2 | -
Dodecenoyl-CoA isomerase (n-6,C16:3) | trans,cis,cis-2,7,10-hexadecatrienoyl-coa ⇌ 3z,7z,10z-hexadecatrienoyl coenzyme a | peroxisome | - | Eci2 or Ehhadh | -
Fatty Acid Beta Oxidation (C18:4->C16:3), Peroxisomal | h2o + CoA + NAD+ + (2Z,6Z,9Z,12Z)-octadecatetraenoyl-CoA → H+ + acetyl-coa + NADH + 4,7,10-hexadecatrienoyl coenzyme a | peroxisome | - | Ehhadh and Hsd17b4 and (Scp2 or LOC100753943 or LOC100754813) | -
Fatty Acid Beta Oxidation (C16:3->C16:4), Peroxisomal | o2 + 4,7,10-hexadecatrienoyl coenzyme a → hydrogen peroxide + (2Z,4Z,7Z,10Z)-hexadecatetraenoyl-CoA | peroxisome | - | Acox1 | -
Acyl Coenzyme A Oxidase | o2 + c20:4-coa → hydrogen peroxide + 2-trans-cis,cis,cis,cis-4,8,11,14-eicosapentaenoyl coenzyme a | peroxisome | - | Acox3 or Acox1 | -
2,4-Dienoyl Coenzyme A Reductase (NADPH) | H+ + NADPH + 2-trans-cis,cis,cis,cis-4,8,11,14-eicosapentaenoyl coenzyme a ⇌ NADP+ + trans-3-cis-8,11,14-eicosatetraenoyl coenzyme a | peroxisome | - | Decr2 | -
Dodecenoyl Coenzyme A Isomerase | (2E,8Z,11Z,14Z)-icosatetraenoyl-CoA(4-) ⇌ trans-3-cis-8,11,14-eicosatetraenoyl coenzyme a | peroxisome | - | Eci2 or Ehhadh | -
arachidonoyl-CoA:L-carnitine O-arachidonoyltransferase | c20:4-coa + l-carnitine → CoA + c20:4 carnitine | peroxisome | - | Cpt1a and Cpt2 | -
Acetyl Coenzyme A C-Acyltransferase | CoA + 3-oxo-cis-15-tetracosaenoyl-coa → acetyl-coa + Docosenoyl-CoA | peroxisome | - | LOC100754813 | -
Fatty Acid Beta Oxidation (C22:1->C20:1), Peroxisomal | h2o + o2 + CoA + NAD+ + Docosenoyl-CoA → hydrogen peroxide + H+ + acetyl-coa + NADH + 11-eicosenoyl coenzyme a | peroxisome | - | Acox1 and Ehhadh and Hsd17b4 and LOC100754813 | -
Fatty Acid Beta Xoidation (C20:1->C18:1), Peroxisomal | h2o + o2 + CoA + NAD+ + 11-eicosenoyl coenzyme a → hydrogen peroxide + H+ + acetyl-coa + NADH + 9-octadecenoyl coenzyme a | peroxisome | - | Acox1 and (Hsd17b4 or Ehhadh) and (Scp2 or LOC100753943 or LOC100754813) | -
acyl-CoA oxidase (n-9,C18:1) | o2 + 9-octadecenoyl coenzyme a → hydrogen peroxide + (2E,9Z)-octadecadienoyl-CoA(4-) | peroxisome | - | Acox1 | -
3-hydroxyacyl-CoA dehydratase (n-9,C18:1) | h2o + (2E,9Z)-octadecadienoyl-CoA(4-) ⇌ (S)-3-hyroxy-(9Z)-octadecenoyl-CoA | peroxisome | - | Hsd17b4 or Ehhadh | -
3-hydroxyacyl-CoA dehydrogenase (n-9,C18:1) | NAD+ + (S)-3-hyroxy-(9Z)-octadecenoyl-CoA → H+ + NADH + 3-oxo-(9Z)-octadecenoyl-CoA | peroxisome | - | Hsd17b4 or Ehhadh | -
acetyl-CoA C-acyltransferase (n-9,C18:1) | CoA + 3-oxo-(9Z)-octadecenoyl-CoA → acetyl-coa + 7z-hexadecenoyl coenzyme a | peroxisome | - | LOC100754813 | -
acyl-CoA oxidase (n-7,C16:1) | o2 + 7z-hexadecenoyl coenzyme a → hydrogen peroxide + trans,cis-hexadeca-2,7-dienoyl coenzyme a | peroxisome | - | Acox1 | -
3-hydroxyacyl-CoA dehydratase (n-7,C16:1) | h2o + trans,cis-hexadeca-2,7-dienoyl coenzyme a ⇌ (s)-3-hydroxy-7-hexadecenoyl coenzyme a | peroxisome | - | Hsd17b4 or Ehhadh | -
3-hydroxyacyl-CoA dehydrogenase (n-7,C16:1) | NAD+ + (s)-3-hydroxy-7-hexadecenoyl coenzyme a → H+ + NADH + (7Z)-3-oxohexadecenoyl-CoA(4-) | peroxisome | - | Hsd17b4 or Ehhadh | -
acetyl-CoA C-acyltransferase (n-7,C16:1) | CoA + (7Z)-3-oxohexadecenoyl-CoA(4-) → acetyl-coa + (5Z)-tetradecenoyl-CoA(4-) | peroxisome | - | LOC100754813 | -
Fatty Acid Beta Xoidation (C14:1->C12:1), Peroxisomal | h2o + o2 + CoA + NAD+ + (5Z)-tetradecenoyl-CoA(4-) → hydrogen peroxide + H+ + acetyl-coa + NADH + 3Z-dodecenoyl-CoA | peroxisome | - | Acox1 and (Ehhadh or Hsd17b4) and LOC100754813 | -
Dodecenoyl-CoA isomerase (n-3,C12:1) | trans-dodec-2-enoyl-coa ⇌ 3Z-dodecenoyl-CoA | peroxisome | - | Eci2 or Ehhadh | -
Isomerization (C12:1), Peroxisomal | 3Z-dodecenoyl-CoA → trans-dodec-2-enoyl-coa | peroxisome | - | Ehhadh or Eci2 | -
Dodecenoyl Coenzyme A Isomerase | trans-dodec-2-enoyl-coa ⇌ (5z)-dodecenoyl-coa | peroxisome | - | Ehhadh or Eci1 or Eci2 | -
3-hydroxyacyl-CoA dehydratase (n-C12:0) | h2o + trans-dodec-2-enoyl-coa ⇌ (s)-3-hydroxydodecanoyl-coa | peroxisome | - | Ehhadh | -
3-hydroxyacyl-CoA dehydrogenase (n-C12:0) | NAD+ + (s)-3-hydroxydodecanoyl-coa → H+ + NADH + 3-oxododecanoyl-coa | peroxisome | - | Hsd17b4 or Ehhadh | -
acetyl-CoA C-acyltransferase (n-C12:0) | CoA + 3-oxododecanoyl-coa → acetyl-coa + decanoyl-coa (n-c10:0coa) | peroxisome | 2.3.1.9 | LOC100754813 or LOC100753943 | -
peroxisomal acyl-CoA thioesterase (C10:0) | h2o + decanoyl-coa (n-c10:0coa) → H+ + CoA + decanoate (n-c10:0) | peroxisome | - | Them5 or LOC100773433 | -
Fatty acid CoA ligase decanoate peroxisomal | CoA + atp c10h12n5o13p3 + decanoate (n-c10:0) ⇌ diphosphate + amp c10h12n5o7p + decanoyl-coa (n-c10:0coa) | peroxisome | 6.2.1.3 | Mecr | -
acyl-CoA oxidase (n-C10:0) | o2 + decanoyl-coa (n-c10:0coa) → hydrogen peroxide + trans-dec-2-enoyl-coa | peroxisome | - | Acox3 or Acox1 | -
3-hydroxyacyl-CoA dehydratase (n-C10:0) | h2o + trans-dec-2-enoyl-coa ⇌ (s)-3-hydroxydecanoyl-coa | peroxisome | - | Ehhadh | -
(S)-Hydroxydecanoyl-CoA:NAD+ oxidoreductase Fatty acid elongation in mitochondria / Fatty acid metabolism EC:1.1.1.211 EC:1.1.1.35 | NAD+ + (s)-3-hydroxydecanoyl-coa → H+ + NADH + 3-oxodecanoyl-coa | peroxisome | - | Ehhadh | -
acetyl-CoA C-acyltransferase (n-C10:0) | CoA + 3-oxodecanoyl-coa → acetyl-coa + octanoyl-coa (n-c8:0coa) | peroxisome | 2.3.1.16, 2.3.1.9 | LOC100754813 or LOC100753943 | -
acyl-CoA oxidase (n-C8:0) | o2 + octanoyl-coa (n-c8:0coa) → hydrogen peroxide + (2e)-octenoyl coenzyme a | peroxisome | - | Acox1 | -
3-hydroxyacyl-CoA dehydratase (n-C8:0) | h2o + (2e)-octenoyl coenzyme a ⇌ (s)-3-hydroxyoctanoyl-coa | peroxisome | - | Hsd17b4 or Ehhadh | -
3-hydroxyacyl-CoA dehydrogenase (n-C8:0) | NAD+ + (s)-3-hydroxyoctanoyl-coa → H+ + NADH + 3-oxo-octanoyl coenzyme a | peroxisome | - | Hsd17b4 or Ehhadh | -
acetyl-CoA C-acyltransferase (n-C8:0) | CoA + 3-oxo-octanoyl coenzyme a → acetyl-coa + hexanoyl-coa (n-c6:0coa) | peroxisome | - | LOC100754813 or LOC100753943 | -
acyl-CoA oxidase (n-C6:0) | o2 + hexanoyl-coa (n-c6:0coa) → hydrogen peroxide + trans-hex-2-enoyl-coa | peroxisome | - | Acox1 | -
peroxisomal acyl-CoA thioesterase (C8:0) | h2o + octanoyl-coa (n-c8:0coa) → H+ + CoA + octanoate (n-c8:0) | peroxisome | - | LOC100761464 or Acot7 or LOC100773433 or LOC100773723 | -
fatty-acid--CoA ligase (n-C8:0) | CoA + atp c10h12n5o13p3 + octanoate (n-c8:0) → diphosphate + amp c10h12n5o7p + octanoyl-coa (n-c8:0coa) | peroxisome | - | LOC100767739 or LOC100767354 or Acsm3 or Acsf2 | -
Octanoyl-CoA:L-carnitine O-octanoyltransferase EC:2.3.1.137 | l-carnitine + octanoyl-coa (n-c8:0coa) → CoA + octanoyl carnitine | peroxisome | - | Crot or Crat | -
acyl-CoA oxidase (n-5,C14:1) | o2 + (5Z)-tetradecenoyl-CoA(4-) → hydrogen peroxide + trans,cis-myristo-2,5-dienoyl coenzyme a | peroxisome | - | Acox1 | -
3-hydroxyacyl-CoA dehydratase (n-5,C14:1) | h2o + trans,cis-myristo-2,5-dienoyl coenzyme a ⇌ (3S,5Z)-3-hydroxytetradec-5-enoyl-CoA(4-) | peroxisome | - | Hsd17b4 or Ehhadh | -
3-hydroxyacyl-CoA dehydrogenase (n-5,C14:1) | NAD+ + (3S,5Z)-3-hydroxytetradec-5-enoyl-CoA(4-) → H+ + NADH + 3-oxomyrist-5-enoyl coenzyme a | peroxisome | - | Hsd17b4 or Ehhadh | -
acetyl-CoA C-acyltransferase (n-5,C14:1) | CoA + 3-oxomyrist-5-enoyl coenzyme a → acetyl-coa + 3Z-dodecenoyl-CoA | peroxisome | - | LOC100754813 | -
Enoyl Coenzyme A Hydratase | h2o + (2E,9Z)-octadecadienoyl-CoA(4-) → (s)-3-hydroxy-11-cis-octadecenoyl coenzyme a | peroxisome | - | Ehhadh | -
3-Hydroxyacyl Coenzyme A Dehydrogenase | NAD+ + (s)-3-hydroxy-11-cis-octadecenoyl coenzyme a → H+ + NADH + (11Z)-3-oxooctadecenoyl-CoA | peroxisome | - | Hsd17b4 or Ehhadh | -
Acetyl Coenzyme A C-Acyltransferase | CoA + (11Z)-3-oxooctadecenoyl-CoA → acetyl-coa + hexadec-2-enoyl-CoA | peroxisome | - | LOC100754813 | -
peroxisomal acyl-CoA thioesterase (C16:1) | h2o + hexadec-2-enoyl-CoA → H+ + CoA + hexadecenoate (n-c16:1) (n-7) | peroxisome | - | Them5 or LOC100773433 | -
fatty-acid--CoA ligase (n-C16:1) | CoA + atp c10h12n5o13p3 + hexadecenoate (n-c16:1) (n-7) → diphosphate + amp c10h12n5o7p + hexadec-2-enoyl-CoA | peroxisome | - | Acsl1 or Acsl3 or Acsbg1 or Acsl4 or Acsl6 or LOC100772169 or Acsbg2 or Acsl5 or LOC100773414 or Slc27a3 | -
RE2913X | FAD + hexadec-2-enoyl-CoA ⇌ FADH2 + trans,cis-hexadeca-2,9-dienoyl coenzyme a | peroxisome | - | Acox1 or Acox3 | -
Enoyl Coenzyme A Hydratase | h2o + trans,cis-hexadeca-2,9-dienoyl coenzyme a ⇌ (S)-3-hydroxy-(9Z)-hexadecenoyl-CoA | peroxisome | - | Ehhadh | -
3-Hydroxyacyl Coenzyme A Dehydrogenase | NAD+ + (S)-3-hydroxy-(9Z)-hexadecenoyl-CoA ⇌ H+ + NADH + 3-ketopalmitoleoyl-CoA | peroxisome | - | Hsd17b4 or Ehhadh | -
peroxisomal acyl-CoA thioesterase (C18:1) | h2o + 9-octadecenoyl coenzyme a → H+ + CoA + octadecenoate (n-c18:1); cis-9-octadecenoate | peroxisome | - | Them5 or LOC100773433 | -
fatty-acid--CoA ligase (n-C18:1) | CoA + atp c10h12n5o13p3 + octadecenoate (n-c18:1); cis-9-octadecenoate → diphosphate + amp c10h12n5o7p + 9-octadecenoyl coenzyme a | peroxisome | - | Acsl1 or Acsl3 or Acsl4 or Acsl5 or Acsl6 or Acsbg1 or Acsbg2 or LOC100773414 | -
acyl-CoA oxidase (n-9,C22:1) | o2 + Docosenoyl-CoA → hydrogen peroxide + trans,cis-2,13-docosadienoyl-coa | peroxisome | - | Acox1 | -
3-hydroxyacyl-CoA dehydratase (n-9,C22:1) | h2o + trans,cis-2,13-docosadienoyl-coa ⇌ 3(s)-hydroxy-13cis-docosenoyl-coa | peroxisome | - | Hsd17b4 or Ehhadh | -
3-hydroxyacyl-CoA dehydrogenase (n-9,C22:1) | NAD+ + 3(s)-hydroxy-13cis-docosenoyl-coa → H+ + NADH + 3-oxo-13cis-docosenoyl-coa | peroxisome | - | Hsd17b4 or Ehhadh | -
acetyl-CoA C-acyltransferase (n-9,C22:1) | CoA + 3-oxo-13cis-docosenoyl-coa → acetyl-coa + cis-13-eicosenoyl-coa | peroxisome | - | LOC100754813 or LOC100753943 | -
acyl-CoA oxidase (n-9,C20:1) | o2 + cis-13-eicosenoyl-coa → hydrogen peroxide + trans,cis-2,11-eicosadienoyl-coa | peroxisome | - | Acox1 | -
3-hydroxyacyl-CoA dehydratase (n-9,C20:1) | h2o + trans,cis-2,11-eicosadienoyl-coa ⇌ 3(s)-hydroxy-11-cis-eicosenoyl-coa | peroxisome | - | Hsd17b4 or Ehhadh | -
3-hydroxyacyl-CoA dehydrogenase (n-9,C20:1) | NAD+ + 3(s)-hydroxy-11-cis-eicosenoyl-coa → H+ + NADH + (11Z)-3-oxoicosa-11-enoyl-CoA | peroxisome | - | Hsd17b4 or Ehhadh | -
acetyl-CoA C-acyltransferase (n-9,C20:1) | CoA + (11Z)-3-oxoicosa-11-enoyl-CoA → acetyl-coa + 9-octadecenoyl coenzyme a | peroxisome | - | LOC100754813 or LOC100753943 | -
Acetyl Coenzyme A C-Acyltransferase | CoA + (11Z)-3-oxoicosa-11-enoyl-CoA → acetyl-coa + octadecenoyl-coa (n-c18:1coa) | peroxisome | - | LOC100754813 | -
Acyl Coenzyme A Oxidase | o2 + octadecenoyl-coa (n-c18:1coa) → hydrogen peroxide + (2E,9Z)-octadecadienoyl-CoA(4-) | peroxisome | - | Acox3 or Acox1 | -
Acetyl Coenzyme A C-Acyltransferase | CoA + 3-oxo-13cis-docosenoyl-coa → acetyl-coa + 11z-eicosenoyl coenzyme a | peroxisome | - | LOC100754813 | -
Acyl Coenzyme A Oxidase | o2 + 11z-eicosenoyl coenzyme a → hydrogen peroxide + trans,cis-2,11-eicosadienoyl-coa | peroxisome | - | Acox3 or Acox1 | -
Dodecenoyl-CoA isomerase (n-3,C22:5) | 2e,7z,10z,13z,16z-docosapentaenoyl-coa ⇌ (3Z,7Z,10Z,13Z,16Z)-docosapentaenoyl-CoA | peroxisome | - | Eci2 or Ehhadh | -
2,4 Dienoyl-CoA reductase (n-3,C22:5) | H+ + NADPH + (2Z,4Z,7Z,10Z,13Z,16Z)-docosahexaenoyl-CoA ⇌ NADP+ + (3Z,7Z,10Z,13Z,16Z)-docosapentaenoyl-CoA | peroxisome | - | Decr2 or Pecr | -
fatty acyl-CoA desaturase (n-C22:4CoA -> n-C22:5CoA) | o2 + H+ + NADH + adrenyl coenzyme a → 2 h2o + NAD+ + docosa-4,7,10,13,16-pentaenoyl coenzyme a | peroxisome | - | Fads2 or Fads3 | -
acyl-CoA oxidase (n-3,C22:5) | o2 + docosa-4,7,10,13,16-pentaenoyl coenzyme a → hydrogen peroxide + (2Z,4Z,7Z,10Z,13Z,16Z)-docosahexaenoyl-CoA | peroxisome | - | Acox1 | -
Beta oxidation of long chain fatty acid | h2o + o2 + CoA + NAD+ + adrenyl coenzyme a → hydrogen peroxide + H+ + acetyl-coa + NADH + c20:4-coa | peroxisome | - | Acox1 and (Hsd17b4 or Ehhadh) and (Scp2 or LOC100753943 or LOC100754813) | -
peroxisomal acyl-CoA thioesterase (C22:4) | h2o + adrenyl coenzyme a → H+ + CoA + adrenic acid; 7z,10z,13z,16z-docosatetraenoic acid | peroxisome | 3.1.2.- | LOC100761464 or LOC100773433 or Acot11 or Acot13 or Acot9 or Yod1 or Acot6 or LOC100774836 | -
fatty-acid--CoA ligase (n-C22:4) | CoA + atp c10h12n5o13p3 + adrenic acid; 7z,10z,13z,16z-docosatetraenoic acid → diphosphate + adrenyl coenzyme a + amp c10h12n5o7p | peroxisome | - | Acsl1 or Acsl3 or Slc27a2 or Slc27a2 or Acsl4 or Acsl6 or LOC100772169 or Acsbg2 or Acsl5 or LOC100773414 | -
RE2914X | FAD + cis-7-tetradecenoyl-CoA ⇌ FADH2 + trans,cis-myristo-2,7-dienoyl coenzyme a | peroxisome | - | Acox1 or Acox3 | -
Enoyl Coenzyme A Hydratase | h2o + trans,cis-myristo-2,7-dienoyl coenzyme a ⇌ (S)-3-hydroxy-(7Z)-tetradecenoyl-CoA | peroxisome | - | Ehhadh | -
3-Hydroxyacyl Coenzyme A Dehydrogenase | NAD+ + (S)-3-hydroxy-(7Z)-tetradecenoyl-CoA ⇌ H+ + NADH + 3-oxomyrist-7-enoyl coenzyme a | peroxisome | - | Hsd17b4 or Ehhadh | -
acyl-CoA oxidase (n-3,C18:4) | o2 + stearidonyl coenzyme a → hydrogen peroxide + (2Z,6Z,9Z,12Z,15Z)-octadecapentenoyl-CoA | peroxisome | - | Acox1 | -
Dodecenoyl-CoA isomerase (n-3,C18:5) | (2Z,6Z,9Z,12Z,15Z)-octadecapentenoyl-CoA ⇌ (3z,6z,9z,12z,15z)-octadecapentaenoyl-coa (c18:5 fatty acyl-coa, derived from c20:5) | peroxisome | - | Eci2 or Ehhadh | -
Beta oxidation of fatty acid | h2o + CoA + NAD+ + (3z,6z,9z,12z,15z)-octadecapentaenoyl-coa (c18:5 fatty acyl-coa, derived from c20:5) → H+ + acetyl-coa + NADH + (4Z,7Z,10Z,13Z)-hexadecatetraenoyl-CoA | peroxisome | - | Hsd17b4 or (Ehhadh and Scp2) or LOC100753943 or LOC100754813 | -
peroxisomal acyl-CoA thioesterase (C18:4) | h2o + stearidonyl coenzyme a → H+ + CoA + stearidonic acid c18:4, n-3 | peroxisome | - | Them5 or LOC100773433 | -
fatty-acid--CoA ligase (n-C18:4) | CoA + atp c10h12n5o13p3 + stearidonic acid c18:4, n-3 → diphosphate + amp c10h12n5o7p + stearidonyl coenzyme a | peroxisome | - | Acsl1 or Acsl3 or Acsl4 or Acsl5 or Acsl6 or Acsbg1 or Acsbg2 or LOC100773414 | -
Beta Oxidation of Long Chain Fatty Acid | 5 h2o + o2 + 5 CoA + 5 NAD+ + stearidonyl coenzyme a → hydrogen peroxide + 5 H+ + 5 acetyl-coa + 5 NADH + octanoyl-coa (n-c8:0coa) | peroxisome | - | (Acox1 and Hsd17b4 and LOC100754813) or (LOC100754813 and Acox1 and Ehhadh) or (Acox1 and LOC100754813 and Ehhadh) or (Hsd17b4 and LOC100754813 and Acox1) | -
acyl-CoA oxidase (n-6,C24:4) | o2 + tetracosatetraenoyl coenzyme a → hydrogen peroxide + 2-trans-9,12,15,18-all-cis-tetracosapentaenoyl-coa | peroxisome | - | Acox1 | -
3-hydroxyacyl-CoA dehydratase (n-6,C24:4) | h2o + 2-trans-9,12,15,18-all-cis-tetracosapentaenoyl-coa ⇌ 3(s)-hydroxy-tetracosa-12,15,18,21-all-cis-tetraenoyl-coa | peroxisome | - | Hsd17b4 or Ehhadh | -
3-hydroxyacyl-CoA dehydrogenase (n-6,C24:4) | NAD+ + 3(s)-hydroxy-tetracosa-12,15,18,21-all-cis-tetraenoyl-coa → H+ + NADH + 3-oxo-tetracosa-9,12,15,18-all-cis-tetraenoyl-coa | peroxisome | - | Hsd17b4 or Ehhadh | -
acetyl-CoA C-acyltransferase (n-6,C24:4) | CoA + 3-oxo-tetracosa-9,12,15,18-all-cis-tetraenoyl-coa → acetyl-coa + adrenyl coenzyme a | peroxisome | - | LOC100754813 or LOC100753943 | -
acyl-CoA oxidase (n-6,C24:5) | o2 + tetracosapentaenoyl coenzyme a, n-6 → hydrogen peroxide + (6Z,9Z,12Z,15Z)-tetracosahexaenoyl-CoA | peroxisome | - | Acox1 | -
3-hydroxyacyl-CoA dehydratase (n-6,C24:5) | h2o + (6Z,9Z,12Z,15Z)-tetracosahexaenoyl-CoA ⇌ (S)-3-hydroxy-(6Z,9Z,12Z,15Z,18Z)-tetracosapentaenoyl-CoA | peroxisome | - | Hsd17b4 or Ehhadh | -
3-hydroxyacyl-CoA dehydrogenase (n-6,C24:5) | NAD+ + (S)-3-hydroxy-(6Z,9Z,12Z,15Z,18Z)-tetracosapentaenoyl-CoA → H+ + NADH + (6Z,9Z,12Z,15Z,18Z)-3-oxotetracosapentaenoyl-CoA(4-) | peroxisome | - | Hsd17b4 or Ehhadh | -
acetyl-CoA C-acyltransferase (n-6,C24:5) | CoA + (6Z,9Z,12Z,15Z,18Z)-3-oxotetracosapentaenoyl-CoA(4-) → acetyl-coa + docosa-4,7,10,13,16-pentaenoyl coenzyme a | peroxisome | - | LOC100754813 or LOC100753943 | -
Enoyl Coenzyme A Hydratase | h2o + trans-2-all-cis-6,9,12,15,18-tetracosahexaenoyl coenzyme a ⇌ (S)-3-hydroxy-(6Z,9Z,12Z,15Z,18Z)-tetracosapentaenoyl-CoA | peroxisome | - | Ehhadh | -
acyl-CoA oxidase (n-3,C24:6) | o2 + tetracosahexaenoyl coenzyme a → hydrogen peroxide + coa molecule that has a modified version of the same 24-carbon fatty acid, with a hydroxyl group added at the third carbon position | peroxisome | - | Acox1 | -
3-hydroxyacyl-CoA dehydratase (n-3,C24:6) | h2o + coa molecule that has a modified version of the same 24-carbon fatty acid, with a hydroxyl group added at the third carbon position ⇌ (3s)-hydroxy-tetracosa-6,9,12,15,18,21-all-cis-hexaenoyl coenzyme a | peroxisome | - | Hsd17b4 or Ehhadh | -
3-hydroxyacyl-CoA dehydrogenase (n-3,C24:6) | NAD+ + (3s)-hydroxy-tetracosa-6,9,12,15,18,21-all-cis-hexaenoyl coenzyme a → H+ + NADH + 3-oxo-(6Z,9Z,12Z,15Z,18Z,21Z)-tetracosahexaenoyl-CoA | peroxisome | - | Hsd17b4 or Ehhadh | -
acetyl-CoA C-acyltransferase (n-3,C24:6) | CoA + 3-oxo-(6Z,9Z,12Z,15Z,18Z,21Z)-tetracosahexaenoyl-CoA → acetyl-coa + cervonyl coenzyme a | peroxisome | - | LOC100754813 or LOC100753943 | -
acyl-CoA oxidase (n-3,C22:6) | o2 + cervonyl coenzyme a → hydrogen peroxide + (2E,4Z,7Z,10Z,13Z,16Z,19Z)-docosaheptaenoyl-coenzyme A | peroxisome | - | Acox1 | -
3-hydroxyacyl-CoA dehydratase (n-3,C22:6) | h2o + (2E,4Z,7Z,10Z,13Z,16Z,19Z)-docosaheptaenoyl-coenzyme A ⇌ 3(s)-hydroxy-docosa-7,10,13,16-all-cis-tetraenoyl-coa | peroxisome | - | Hsd17b4 or Ehhadh | -
3-hydroxyacyl-CoA dehydrogenase (n-3,C22:6) | NAD+ + 3(s)-hydroxy-docosa-7,10,13,16-all-cis-tetraenoyl-coa → H+ + NADH + (7Z,10Z,13Z,16Z)-3-oxodocosatetraenoyl-CoA(4-) | peroxisome | - | Hsd17b4 or Ehhadh | -
acetyl-CoA C-acyltransferase (n-3,C22:6) | CoA + (7Z,10Z,13Z,16Z)-3-oxodocosatetraenoyl-CoA(4-) → acetyl-coa + timnodonyl coenzyme a | peroxisome | - | LOC100754813 or LOC100753943 | -
acyl-CoA oxidase (n-3,C20:5) | o2 + timnodonyl coenzyme a → hydrogen peroxide + (2Z,5Z,8Z,11Z,14Z,17Z)-eicosahexaenoyl-CoA | peroxisome | - | Acox1 | -
3-hydroxyacyl-CoA dehydratase (n-3,C20:5) | h2o + (2Z,5Z,8Z,11Z,14Z,17Z)-eicosahexaenoyl-CoA ⇌ (S)-3-hyroxy-(5Z,8Z,11Z,14Z,17Z)-eicosapentaenoyl-CoA | peroxisome | - | Hsd17b4 or Ehhadh | -
3-hydroxyacyl-CoA dehydrogenase (n-3,C20:5) | NAD+ + (S)-3-hyroxy-(5Z,8Z,11Z,14Z,17Z)-eicosapentaenoyl-CoA → H+ + NADH + 3-oxo-(5Z,8Z,11Z,14Z,17Z)-eicosapentaenoyl-CoA | peroxisome | - | Hsd17b4 or Ehhadh | -
acetyl-CoA C-acyltransferase (n-3,C20:5) | CoA + 3-oxo-(5Z,8Z,11Z,14Z,17Z)-eicosapentaenoyl-CoA → acetyl-coa + (3z,6z,9z,12z,15z)-octadecapentaenoyl-coa (c18:5 fatty acyl-coa, derived from c20:5) | peroxisome | - | LOC100754813 or LOC100753943 | -
Beta oxidation of fatty acid | h2o + o2 + CoA + NAD+ + timnodonyl coenzyme a → hydrogen peroxide + H+ + acetyl-coa + NADH + (3z,6z,9z,12z,15z)-octadecapentaenoyl-coa (c18:5 fatty acyl-coa, derived from c20:5) | peroxisome | - | Acox1 and (Hsd17b4 or Ehhadh) and (Scp2 or LOC100753943 or LOC100754813) | -
Beta Oxidation of Long Chain Fatty Acid | h2o + CoA + NAD+ + timnodonyl coenzyme a → H+ + acetyl-coa + NADH + stearidonyl coenzyme a | peroxisome | - | (Hsd17b4 or Ehhadh) and (Scp2 or LOC100753943 or LOC100754813) | -
Beta oxidation of long chain fatty acid | h2o + o2 + CoA + NADPH + NAD+ + cervonyl coenzyme a → hydrogen peroxide + acetyl-coa + NADP+ + NADH + timnodonyl coenzyme a | peroxisome | - | Acox1 and (Hsd17b4 or Ehhadh) and (Scp2 or LOC100753943 or LOC100754813) | -
Enoyl Coenzyme A Hydratase | h2o + trans-2-all-cis-6,9,12,15,18,21-tetracosaheptaenoyl coenzyme a ⇌ (3s)-hydroxy-tetracosa-6,9,12,15,18,21-all-cis-hexaenoyl coenzyme a | peroxisome | - | Ehhadh | -
acyl-CoA oxidase (n-C26:0) | o2 + hexacosanoyl coa n c260coa c47h82n7o17p3s → hydrogen peroxide + trans-2,3-dehydrohexacosanoyl-coa | peroxisome | - | Acox1 | -
3-hydroxyacyl-CoA dehydratase (n-C26:0) | h2o + trans-2,3-dehydrohexacosanoyl-coa ⇌ 3-hydroxyhexacosanoyl coa | peroxisome | - | Hsd17b4 or Ehhadh | -
acetyl-CoA C-acyltransferase (n-C26:0) | CoA + 3-hydroxyhexacosanoyl coa → acetyl-coa + Lignoceroyl coenzyme A | peroxisome | - | LOC100754813 or LOC100753943 | -
Beta Oxidation of Long Chain Fatty Acid | 2 h2o + 2 o2 + 2 CoA + 2 NAD+ + Lignoceroyl coenzyme A → 2 hydrogen peroxide + 2 H+ + 2 acetyl-coa + 2 NADH + arachidyl coenzyme a | peroxisome | - | (Acox1 and Hsd17b4 and LOC100754813) or (LOC100754813 and Acox1 and Ehhadh) or (Acox1 and LOC100754813 and Ehhadh) or (Hsd17b4 and LOC100754813 and Acox1) | -
acyl-CoA oxidase (n-C20:0) | o2 + arachidyl coenzyme a → hydrogen peroxide + trans-2-icosenoyl-CoA(4-) | peroxisome | - | Acox1 | -
3-hydroxyacyl-CoA dehydratase (n-C20:0) | h2o + trans-2-icosenoyl-CoA(4-) ⇌ 3-hydroxyeicosanoyl-coa (4-) | peroxisome | - | Hsd17b4 or Ehhadh | -
3-hydroxyacyl-CoA dehydrogenase (n-C20:0) | NAD+ + 3-hydroxyeicosanoyl-coa (4-) → H+ + NADH + 3-oxoicosanoyl-coa(4-) | peroxisome | - | Hsd17b4 or Ehhadh | -
acetyl-CoA C-acyltransferase (n-C20:0) | CoA + 3-oxoicosanoyl-coa(4-) → acetyl-coa + stearoyl-coa (n-c18:0coa) | peroxisome | - | LOC100754813 or LOC100753943 | -
Beta oxidation of long chain fatty acid | h2o + o2 + CoA + NAD+ + stearoyl-coa (n-c18:0coa) → hydrogen peroxide + H+ + acetyl-coa + NADH + palmitoyl-coa (n-c16:0coa) | peroxisome | - | Acox1 and (Hsd17b4 or Ehhadh) and (Scp2 or LOC100753943 or LOC100754813) | -
acyl-CoA oxidase (n-C16:0) | o2 + palmitoyl-coa (n-c16:0coa) → hydrogen peroxide + trans-hexadec-2-enoyl-coa | peroxisome | - | Acox1 | -
3-hydroxyacyl-CoA dehydratase (n-C16:0) | h2o + trans-hexadec-2-enoyl-coa ⇌ (s)-3-hydroxyhexadecanoyl-coa | peroxisome | - | Ehhadh | -
3-hydroxyacyl-CoA dehydrogenase (n-C16:0) | NAD+ + (s)-3-hydroxyhexadecanoyl-coa → H+ + NADH + 3-oxohexadecanoyl-coa | peroxisome | - | Hsd17b4 or Ehhadh | -
acetyl-CoA C-acyltransferase (n-C16:0) | CoA + 3-oxohexadecanoyl-coa → acetyl-coa + tetradecanoyl-coa (n-c14:0coa) | peroxisome | 2.3.1.155, 2.3.1.16, 2.3.1.9 | LOC100754813 or LOC100753943 | -
acyl-CoA oxidase (n-C14:0) | o2 + tetradecanoyl-coa (n-c14:0coa) → hydrogen peroxide + (2e)-tetradecenoyl coenzyme a | peroxisome | - | Acox3 or Acox1 | -
3-hydroxyacyl-CoA dehydratase (n-C14:0) | h2o + (2e)-tetradecenoyl coenzyme a ⇌ (s)-3-hydroxytetradecanoyl-coa | peroxisome | - | Hsd17b4 or Ehhadh | -
3-hydroxyacyl-CoA dehydrogenase (n-C14:0) | NAD+ + (s)-3-hydroxytetradecanoyl-coa → H+ + NADH + 3-oxotetradecanoyl-coa | peroxisome | - | Hsd17b4 or Ehhadh | -
acetyl-CoA C-acyltransferase (n-C14:0) | CoA + 3-oxotetradecanoyl-coa → acetyl-coa + dodecanoyl-coa (n-c12:0coa) | peroxisome | 2.3.1.16, 2.3.1.9 | LOC100754813 or LOC100753943 | -
acyl-CoA oxidase (n-C12:0) | o2 + dodecanoyl-coa (n-c12:0coa) → hydrogen peroxide + trans-dodec-2-enoyl-coa | peroxisome | - | Acox3 or Acox1 | -
peroxisomal acyl-CoA thioesterase (C14:0) | h2o + tetradecanoyl-coa (n-c14:0coa) → H+ + CoA + tetradecanoate (n-c14:0) | peroxisome | - | Them5 or LOC100773433 | -
fatty-acid--CoA ligase (n-C14:0) | CoA + atp c10h12n5o13p3 + tetradecanoate (n-c14:0) → diphosphate + amp c10h12n5o7p + tetradecanoyl-coa (n-c14:0coa) | peroxisome | - | Acsl3 | -
peroxisomal acyl-CoA thioesterase (C16:0) | h2o + palmitoyl-coa (n-c16:0coa) → H+ + CoA + hexadecanoate (n-c16:0) | peroxisome | 3.1.2.2, 3.1.2.22 | LOC100761464 or LOC100772859 or LOC100773723 or LOC100753522 or LOC100753222 or Ppt1 or Ppt2 | -
fatty-acid--CoA ligase (n-C16:0) | CoA + atp c10h12n5o13p3 + hexadecanoate (n-c16:0) → diphosphate + amp c10h12n5o7p + palmitoyl-coa (n-c16:0coa) | peroxisome | - | Acsl1 or Acsl3 or Acsbg1 or Acsl4 or Acsl6 or LOC100772169 or Acsbg2 or Acsl5 or LOC100773414 or Slc27a3 | -
acyl-CoA oxidase (n-C18:0) | o2 + stearoyl-coa (n-c18:0coa) → hydrogen peroxide + trans-octadec-2-enoyl-coa | peroxisome | - | Acox1 | -
peroxisomal acyl-CoA thioesterase (C18:12) | h2o + trans-octadec-2-enoyl-coa → H+ + CoA + elaidate | peroxisome | - | Them5 or LOC100773433 | -
fatty-acid--CoA ligase (n-C18:13) | CoA + atp c10h12n5o13p3 + elaidate → diphosphate + amp c10h12n5o7p + trans-octadec-2-enoyl-coa | peroxisome | - | Acsl1 or Acsl3 or Acsl4 or Acsl5 or Acsl6 or Acsbg1 or Acsbg2 or LOC100773414 | -
3-hydroxyacyl-CoA dehydratase (n-C18:0) | h2o + trans-octadec-2-enoyl-coa ⇌ 3-hydroxyoctadecanoyl-coa(4-) | peroxisome | - | Hsd17b4 or Ehhadh | -
3-hydroxyacyl-CoA dehydrogenase (n-C18:0) | NAD+ + 3-hydroxyoctadecanoyl-coa(4-) → H+ + NADH + 3-oxooctadecanoyl-coa(4-) | peroxisome | - | Hsd17b4 or Ehhadh | -
acetyl-CoA C-acyltransferase (n-C18:0) | CoA + 3-oxooctadecanoyl-coa(4-) → acetyl-coa + palmitoyl-coa (n-c16:0coa) | peroxisome | - | LOC100754813 or LOC100753943 | -
peroxisomal acyl-CoA thioesterase (C18:0) | h2o + stearoyl-coa (n-c18:0coa) → H+ + CoA + octadecanoate (n-c18:0) | peroxisome | - | LOC100761464 or LOC100772859 or LOC100773723 or LOC100753522 or LOC100773433 or Baat | -
fatty-acid--CoA ligase (n-C18:0) | CoA + atp c10h12n5o13p3 + octadecanoate (n-c18:0) → diphosphate + amp c10h12n5o7p + stearoyl-coa (n-c18:0coa) | peroxisome | - | Acsl1 or Acsl3 or Acsl4 or Acsl5 or Acsl6 or Acsbg1 or Acsbg2 or LOC100773414 | -
peroxisomal acyl-CoA thioesterase (C20:0) | h2o + arachidyl coenzyme a → H+ + CoA + arachidate | peroxisome | - | LOC100761464 or LOC100772859 or LOC100773723 or LOC100753522 or Ppt1 or LOC100773433 | -
fatty-acid--CoA ligase (n-C20:0) | CoA + atp c10h12n5o13p3 + arachidate → diphosphate + amp c10h12n5o7p + arachidyl coenzyme a | peroxisome | - | Acsl1 or Acsl3 or Acsl4 or Acsl5 or Acsl6 or Acsbg2 or LOC100773414 | -
Beta oxidation of long chain fatty acid | h2o + o2 + CoA + NAD+ + Lignoceroyl coenzyme A → hydrogen peroxide + H+ + acetyl-coa + NADH + docosanoyl coenzyme a | peroxisome | - | Acox1 and (Hsd17b4 or Ehhadh) and (Scp2 or LOC100753943 or LOC100754813) | -
Beta oxidation of long chain fatty acid | h2o + o2 + CoA + NAD+ + docosanoyl coenzyme a → hydrogen peroxide + H+ + acetyl-coa + NADH + arachidyl coenzyme a | peroxisome | - | Acox1 and (Hsd17b4 or Ehhadh) and (Scp2 or LOC100753943 or LOC100754813) | -
Fatty Acid Beta Oxidation (C22->C20), Peroxisomal | h2o + o2 + CoA + NAD+ + docosanoyl coenzyme a → hydrogen peroxide + H+ + acetyl-coa + NADH + arachidyl coenzyme a | peroxisome | - | Acox1 and (Hsd17b4 or Ehhadh) and (Scp2 or LOC100753943 or LOC100754813) | -
acyl-CoA oxidase (n-C22:0) | o2 + docosanoyl coenzyme a → hydrogen peroxide + (2e)-docosenoyl coenzyme a | peroxisome | - | Acox1 | -
3-hydroxyacyl-CoA dehydratase (n-C22:0) | h2o + (2e)-docosenoyl coenzyme a ⇌ 3-hydroxydocosanoyl-coa (4-) | peroxisome | - | Hsd17b4 or Ehhadh | -
3-hydroxyacyl-CoA dehydrogenase (n-C22:0) | NAD+ + 3-hydroxydocosanoyl-coa (4-) → H+ + NADH + 3-oxodocosanoyl-coa(4-) | peroxisome | - | Hsd17b4 or Ehhadh | -
acetyl-CoA C-acyltransferase (n-C22:0) | CoA + 3-oxodocosanoyl-coa(4-) → acetyl-coa + arachidyl coenzyme a | peroxisome | - | LOC100754813 or LOC100753943 | -
peroxisomal acyl-CoA thioesterase (C22:0) | h2o + docosanoyl coenzyme a → H+ + CoA + behenate, docosanoate | peroxisome | - | LOC100761464 or LOC100772859 or LOC100773723 or LOC100753522 or LOC100773433 or Baat | -
fatty-acid--CoA ligase (n-C22:0) | CoA + atp c10h12n5o13p3 + behenate, docosanoate → diphosphate + amp c10h12n5o7p + docosanoyl coenzyme a | peroxisome | - | Acsl1 or Acsl3 or Slc27a2 or Slc27a2 or Acsl4 or Acsl6 or LOC100772169 or Acsbg2 or Acsl5 or LOC100773414 | -
Fatty Acid Beta Oxidation (C24->C22), Peroxisomal | h2o + o2 + CoA + NAD+ + Lignoceroyl coenzyme A → hydrogen peroxide + H+ + acetyl-coa + NADH + docosanoyl coenzyme a | peroxisome | - | Acox1 and (Hsd17b4 or Ehhadh) and (Scp2 or LOC100753943 or LOC100754813) | -

Subsystem: FATTY ACID METABOLISM